Pathway: Pyruvate metabolism - Azoarcus olearius DQS-4
KEGG pathway aoa00620
Organism: Azoarcus olearius DQS-4 (Prokaryotes > Bacteria > Betaproteobacteria > Azoarcus)
Projected from a reference pathway through KEGG orthologs, so not all of it need apply to this organism.
Class: Metabolism > Carbohydrate metabolism

Pyruvate oxidation, pyruvate => acetyl-CoA (module M00307, complete in this genome)
1) Pyruvate + Thiamin diphosphate => 2-(alpha-Hydroxyethyl)thiamine diphosphate. Pyruvate + Thiamin diphosphate <=> 2-(alpha-Hydroxyethyl)thiamine diphosphate + CO2 (R00014, EC 1.2.4.1). Catalysed by pyruvate dehydrogenase E1 component: dqs_1495.
2) 2-(alpha-Hydroxyethyl)thiamine diphosphate + Enzyme N6-(lipoyl)lysine <=> [Dihydrolipoyllysine-residue acetyltransferase] S-acetyldihydrolipoyllysine + Thiamin diphosphate (R03270, EC 1.2.4.1). Catalysed by pyruvate dehydrogenase E1 component: dqs_1495.
3) [Dihydrolipoyllysine-residue acetyltransferase] S-acetyldihydrolipoyllysine <=> Acetyl-CoA + Enzyme N6-(dihydrolipoyl)lysine. Acetyl-CoA + Enzyme N6-(dihydrolipoyl)lysine <=> CoA + [Dihydrolipoyllysine-residue acetyltransferase] S-acetyldihydrolipoyllysine (R02569, EC 2.3.1.12). Catalysed by pyruvate dehydrogenase E2 component (dihydrolipoyllysine-residue acetyltransferase): dqs_1494.
Alternative to steps 1-3: Pyruvate => Acetyl-CoA. Pyruvate + CoA + NAD+ <=> Acetyl-CoA + CO2 + NADH + H+ (R00209, EC 1.2.1.104). Catalysed by pyruvate dehydrogenase E1 component: dqs_1495; dihydrolipoyl dehydrogenase: dqs_1493, dqs_1680; pyruvate dehydrogenase E2 component (dihydrolipoyllysine-residue acetyltransferase): dqs_1494.
4) Enzyme N6-(dihydrolipoyl)lysine <=> Enzyme N6-(lipoyl)lysine. Enzyme N6-(dihydrolipoyl)lysine + NAD+ <=> Enzyme N6-(lipoyl)lysine + NADH + H+ (R07618, EC 1.8.1.4). Catalysed by dihydrolipoyl dehydrogenase: dqs_1493, dqs_1680.

Phosphate acetyltransferase-acetate kinase pathway, acetyl-CoA => acetate (module M00579, complete in this genome)
1) Acetyl-CoA <=> Acetyl phosphate. Acetyl-CoA + Orthophosphate <=> CoA + Acetyl phosphate (R00230, EC 2.3.1.8). Catalysed by phosphate acetyltransferase: dqs_3783.
2) Acetyl phosphate <=> Acetate. ATP + Acetate <=> ADP + Acetyl phosphate (R00315, EC 2.7.2.1). Catalysed by acetate kinase: dqs_3784.

CAM (Crassulacean acid metabolism), dark (module M00168, complete in this genome)
1) Phosphoenolpyruvate + CO2 => Oxaloacetate. Orthophosphate + Oxaloacetate <=> H2O + Phosphoenolpyruvate + CO2 (R00345, EC 4.1.1.31). Catalysed by phosphoenolpyruvate carboxylase: dqs_1093.
2) Oxaloacetate <=> (S)-Malate. (S)-Malate + NAD+ <=> Oxaloacetate + NADH + H+ (R00342, EC 1.1.1.37). Catalysed by malate dehydrogenase: dqs_1670.

Further reactions
(S)-Malate <=> Pyruvate + CO2. (S)-Malate + NADP+ <=> Pyruvate + CO2 + NADPH + H+ (R00216, EC 1.1.1.40). Catalysed by malate dehydrogenase (oxaloacetate-decarboxylating)(NADP+): dqs_0891, dqs_3348.
Pyruvate <=> Phosphoenolpyruvate. ATP + Pyruvate + H2O <=> AMP + Phosphoenolpyruvate + Orthophosphate (R00199, EC 2.7.9.2). Catalysed by pyruvate, water dikinase: dqs_2300.
Phosphoenolpyruvate => Pyruvate. ATP + Pyruvate <=> ADP + Phosphoenolpyruvate (R00200, EC 2.7.1.40). Catalysed by pyruvate kinase: dqs_2981.
Acetyl phosphate => Acetate. Acetyl phosphate + H2O <=> Acetate + Orthophosphate (R00317, EC 3.6.1.7). Catalysed by acylphosphatase: dqs_3342.
Acetate <=> Acetyl adenylate. ATP + Acetate <=> Diphosphate + Acetyl adenylate (R00316, EC 6.2.1.1). Catalysed by acetyl-CoA synthetase: dqs_2558.
Acetyl adenylate <=> Acetyl-CoA. Acetyl adenylate + CoA <=> AMP + Acetyl-CoA (R00236, EC 6.2.1.1). Catalysed by acetyl-CoA synthetase: dqs_2558.
Acetyl-CoA => Acetoacetyl-CoA. 2 Acetyl-CoA <=> CoA + Acetoacetyl-CoA (R00238, EC 2.3.1.9). Catalysed by acetyl-CoA C-acetyltransferase: dqs_0404, dqs_0475, dqs_2305, dqs_2650.
Acetyl-CoA => (R)-2-Hydroxybutane-1,2,4-tricarboxylate. Acetyl-CoA + H2O + 2-Oxoglutarate <=> (R)-2-Hydroxybutane-1,2,4-tricarboxylate + CoA (R00271, EC 2.3.3.14). Catalysed by homocitrate synthase NifV: dqs_0561.
Acetyl-CoA => (S)-Malate. (S)-Malate + CoA <=> Acetyl-CoA + H2O + Glyoxylate (R00472, EC 2.3.3.9). Catalysed by malate synthase: dqs_1267.
Acetate <=> Acetyl-CoA. Succinyl-CoA + Acetate <=> Acetyl-CoA + Succinate (R10343, EC 2.8.3.18). Catalysed by succinyl-CoA:acetate CoA-transferase: dqs_3445.
Acetyl-CoA => Malonyl-CoA. ATP + Acetyl-CoA + HCO3- <=> ADP + Orthophosphate + Malonyl-CoA (R00742, EC 6.4.1.2). Catalysed by acetyl-CoA carboxylase, biotin carboxylase subunit: dqs_0933; acetyl-CoA carboxylase carboxyl transferase subunit alpha: dqs_0987; acetyl-CoA carboxylase carboxyl transferase subunit beta: dqs_1157; acetyl-CoA carboxylase biotin carboxyl carrier protein: dqs_0935.
Acetyl-CoA => alpha-Isopropylmalate. alpha-Isopropylmalate + CoA <=> Acetyl-CoA + 3-Methyl-2-oxobutanoic acid + H2O (R01213, EC 2.3.3.13). Catalysed by 2-isopropylmalate synthase: dqs_3294, dqs_3666.
(R)-Lactate => Pyruvate. (R)-Lactate + 2 Ferricytochrome c <=> Pyruvate + 2 Ferrocytochrome c + 2 H+ (R00197, EC 1.1.2.4). Catalysed by D-lactate dehydrogenase (cytochrome): dqs_3575.
(R)-Lactate => Pyruvate. (R)-Lactate + Acceptor <=> Pyruvate + Reduced acceptor (R00297, EC 1.1.99.6). Catalysed by D-lactate dehydrogenase: dqs_1274.
Phosphoenolpyruvate => Pyruvate. Nucleoside triphosphate + Pyruvate <=> NDP + Phosphoenolpyruvate (R02320, EC 2.7.1.40). Catalysed by pyruvate kinase: dqs_2981.
Oxaloacetate <=> Phosphoenolpyruvate. GTP + Oxaloacetate <=> GDP + Phosphoenolpyruvate + CO2 (R00431, EC 4.1.1.32). Catalysed by phosphoenolpyruvate carboxykinase (GTP): dqs_0890.
Oxaloacetate <=> Phosphoenolpyruvate. ITP + Oxaloacetate <=> IDP + Phosphoenolpyruvate + CO2 (R00726, EC 4.1.1.32). Catalysed by phosphoenolpyruvate carboxykinase (GTP): dqs_0890.
(S)-Malate <=> Fumarate. (S)-Malate <=> Fumarate + H2O (R01082, EC 4.2.1.2). Catalysed by fumarate hydratase, class I: dqs_2559; fumarate hydratase, class II: dqs_0767.
(S)-Lactate => Pyruvate. (S)-Lactate + 2 Ferricytochrome c <=> Pyruvate + 2 Ferrocytochrome c + 2 H+ (R00196, EC 1.1.2.3). Catalysed by L-lactate dehydrogenase (cytochrome): dqs_1118.
Acetaldehyde <=> Acetyl-CoA. Acetaldehyde + CoA + NAD+ <=> Acetyl-CoA + NADH + H+ (R00228, EC 1.2.1.10). Catalysed by acetaldehyde/propanal dehydrogenase: dqs_2009, dqs_2128, dqs_2576.
Acetaldehyde <=> Acetate. Acetaldehyde + NAD+ + H2O <=> Acetate + NADH + H+ (R00710, EC 1.2.1.3). Catalysed by aldehyde dehydrogenase (NAD+): dqs_0229, dqs_2991.
Acetaldehyde <=> Acetate. Acetaldehyde + NADP+ + H2O <=> Acetate + NADPH + H+ (R00711, EC 1.2.1.-). Catalysed by aldehyde dehydrogenase: dqs_3079.
Ethanol <=> Acetaldehyde. Ethanol + NAD+ <=> Acetaldehyde + NADH + H+ (R00754, EC 1.1.1.1). Catalysed by S-(hydroxymethyl)glutathione dehydrogenase / alcohol dehydrogenase: dqs_3766; alcohol dehydrogenase, propanol-preferring: dqs_0121.
(R)-S-Lactoylglutathione => (R)-Lactate. (R)-S-Lactoylglutathione + H2O <=> Glutathione + (R)-Lactate (R01736, EC 3.1.2.6). Catalysed by hydroxyacylglutathione hydrolase: dqs_1323, dqs_2183, dqs_3975.
(R)-S-Lactoylglutathione <=> Methylglyoxal. (R)-S-Lactoylglutathione <=> Glutathione + Methylglyoxal (R02530, EC 4.4.1.5). Catalysed by lactoylglutathione lyase: dqs_0762, dqs_1341, dqs_3365.
Ethanol <=> Acetaldehyde. Ethanol + 2 Ferricytochrome c <=> 2 Ferrocytochrome c + Acetaldehyde + 2 H+ (R05198, EC 1.1.2.8). Catalysed by alcohol dehydrogenase (cytochrome c): dqs_3110, dqs_4009.

Compounds on the reference map, across all species
Pyruvate; Acetyl-CoA; Acetate; Oxaloacetate; Succinate; Formate; Thiamin diphosphate; Phosphoenolpyruvate; Malonyl-CoA; Acetaldehyde; Fumarate; (S)-Malate; (S)-Lactate; Acetyl phosphate; (R)-Lactate; Acetoacetyl-CoA; (S)-Lactaldehyde; Ethanol; Methylglyoxal; (R)-Lactaldehyde; (R)-2-Hydroxybutane-1,2,4-tricarboxylate; (R)-2-Ethylmalate; alpha-Isopropylmalate; Acetylenedicarboxylate; (R)-S-Lactoylglutathione; 2-Hydroxyethylenedicarboxylate; 2-(alpha-Hydroxyethyl)thiamine diphosphate; Acetyl adenylate; 2-Propylmalate; Enzyme N6-(lipoyl)lysine; Enzyme N6-(dihydrolipoyl)lysine; [Dihydrolipoyllysine-residue acetyltransferase] S-acetyldihydrolipoyllysine

Modules complete in this genome
Phosphate acetyltransferase-acetate kinase pathway, acetyl-CoA => acetate (M00579)
CAM (Crassulacean acid metabolism), dark (M00168)
Pyruvate oxidation, pyruvate => acetyl-CoA (M00307)

Related pathways
Glycolysis / Gluconeogenesis; Citrate cycle (TCA cycle); Fatty acid biosynthesis; Alanine, aspartate and glutamate metabolism; Glycine, serine and threonine metabolism; Valine, leucine and isoleucine biosynthesis; Lysine biosynthesis; Glyoxylate and dicarboxylate metabolism; Propanoate metabolism; Butanoate metabolism; Nicotinate and nicotinamide metabolism
